Histidine metabolism in Lactobacillus kefiranofaciens
Subsystem of Lactobacillus kefiranofaciens strain ATCC 43761 (Tjmoutinho/Lactobacillus), a genome-scale metabolic model of Lactobacillus kefiranofaciens. It holds 4 reactions and 5 genes.
The model file names no subsystems; reactions are grouped by the subsystem or pathway that their identifiers have in BiGG, VMH, KEGG or MetaCyc, so a group may be only a fragment of its pathway.

1. beta-Alanyl-N(pai)-methyl-L-histidine hydrolase, EC 3.4.13.20, 3.4.13.5
   H2O + Anserine ⇌ beta-Alanine + 1-Methylhistidine  (cytosol)
   Genes: 267818_._5_._peg_._1329

2. N-Formyl-L-aspartate amidohydrolase, EC 3.5.1.15, 3.5.1.8
   H2O + N-Formyl-L-aspartate ⇌ L-Aspartate + Formate  (cytosol)
   Genes: 267818_._5_._peg_._1084 or 267818_._5_._peg_._814

3. N-Formimino-L-glutamate formiminohydrolase, EC 3.5.3.8
   L-Glutamate + Formamide → H2O + N-Formimino-L-glutamate  (cytosol)
   Genes: 267818_._5_._peg_._793

4. 5-Formiminotetrahydrofolate:L-glutamate N-formiminotransferase, EC 2.1.2.5
   L-Glutamate + 5-Formiminotetrahydrofolate ⇌ Tetrahydrofolate + N-Formimino-L-glutamate  (cytosol)
   Genes: 267818_._5_._peg_._907